Metabolic pathways - Nocardia arthritidis (part 2 of 10)
KEGG pathway nah01100
Organism: Nocardia arthritidis (Prokaryotes > Bacteria > Actinomycetota > Nocardia)
Derived from the reference map by orthology, which does not show that the pathway is active here.
Only part of this genome's gene assignments is listed here.

[Meromycolic acid biosynthesis, initiation and elongation FAS II (KasA) (module M00885, complete in this genome)]
11. Very-long-chain trans-2-enoyl-[acyl-carrier protein] => Very-long-chain acyl-[acyl-carrier protein]. Very-long-chain acyl-[acyl-carrier protein] + NAD+ <=> Very-long-chain trans-2-enoyl-[acyl-carrier protein] + NADH + H+ (R13265, EC 1.3.1.118). Catalysed by meromycolic acid enoyl-[acyl-carrier protein] reductase: fabI.
12. From the product of step 2: Ultra-long-chain mono-unsaturated acyl-[acyl-carrier protein] + Malonyl-[acyl-carrier protein] <=> Ultra-long-chain mono-unsaturated 3-oxo-fatty acyl-[acyl-carrier protein]. Ultra-long-chain mono-unsaturated acyl-[acyl-carrier protein] + Malonyl-[acyl-carrier protein] <=> Ultra-long-chain mono-unsaturated 3-oxo-fatty acyl-[acyl-carrier protein] + CO2 + Acyl-carrier protein (R13266, EC 2.3.1.293). Catalysed by meromycolic acid 3-oxoacyl-[acyl-carrier protein] synthase I: F5544_08130, F5544_14420, F5544_42295.
13. Ultra-long-chain mono-unsaturated 3-oxo-fatty acyl-[acyl-carrier protein] <=> Ultra-long-chain mono-unsaturated (3R)-3-hydroxyacyl-[acyl-carrier protein]. Ultra-long-chain mono-unsaturated (3R)-3-hydroxyacyl-[acyl-carrier protein] + NADP+ <=> Ultra-long-chain mono-unsaturated 3-oxo-fatty acyl-[acyl-carrier protein] + NADPH + H+ (R13267, EC 1.1.1.-). Catalysed by meromycolic acid 3-oxoacyl-[acyl-carrier protein] reductase: F5544_27305.
14. Ultra-long-chain mono-unsaturated (3R)-3-hydroxyacyl-[acyl-carrier protein] <=> Ultra-long-chain mono-unsaturated trans-2-enoyl-[acyl-carrier protein]. Ultra-long-chain mono-unsaturated (3R)-3-hydroxyacyl-[acyl-carrier protein] <=> Ultra-long-chain mono-unsaturated trans-2-enoyl-[acyl-carrier protein] + H2O (R13268, EC 4.2.1.-). Catalysed by meromycolic acid (3R)-3-hydroxyacyl-[acyl-carrier protein] dehydratase HadAB: hadB.
15. Ultra-long-chain mono-unsaturated trans-2-enoyl-[acyl-carrier protein] <=> Ultra-long-chain mono-unsaturated acyl-[acyl-carrier protein]. Ultra-long-chain mono-unsaturated acyl-[acyl-carrier protein] + NAD+ <=> Ultra-long-chain mono-unsaturated trans-2-enoyl-[acyl-carrier protein] + NADH + H+ (R13269, EC 1.3.1.118). Catalysed by meromycolic acid enoyl-[acyl-carrier protein] reductase: fabI.

[Tetrahydrofolate biosynthesis, GTP => THF (module M00126, complete in this genome)]
1. GTP <=> Formamidopyrimidine nucleoside triphosphate. GTP + H2O <=> Formamidopyrimidine nucleoside triphosphate (R00428, EC 3.5.4.16). Catalysed by GTP cyclohydrolase IA: folE (F5544_02250).
2. Formamidopyrimidine nucleoside triphosphate <=> 2,5-Diaminopyrimidine nucleoside triphosphate. Formamidopyrimidine nucleoside triphosphate + H2O <=> 2,5-Diaminopyrimidine nucleoside triphosphate + Formate (R05046, EC 3.5.4.16). Catalysed by GTP cyclohydrolase IA: folE.
3. 2,5-Diaminopyrimidine nucleoside triphosphate <=> 2,5-Diamino-6-(5'-triphosphoryl-3',4'-trihydroxy-2'-oxopentyl)-amino-4-oxopyrimidine (R05048, EC 3.5.4.16). Catalysed by GTP cyclohydrolase IA: folE.
4. 2,5-Diamino-6-(5'-triphosphoryl-3',4'-trihydroxy-2'-oxopentyl)-amino-4-oxopyrimidine <=> 7,8-Dihydroneopterin 3'-triphosphate. 7,8-Dihydroneopterin 3'-triphosphate + H2O <=> 2,5-Diamino-6-(5'-triphosphoryl-3',4'-trihydroxy-2'-oxopentyl)-amino-4-oxopyrimidine (R04639, EC 3.5.4.16). Catalysed by GTP cyclohydrolase IA: folE.
5. 7,8-Dihydroneopterin 3'-triphosphate <=> Dihydroneopterin phosphate. Reaction R04638.
6. Dihydroneopterin phosphate <=> 7,8-Dihydroneopterin. Reaction R04621.
  Alternative to steps 5-6: 7,8-Dihydroneopterin 3'-triphosphate <=> 7,8-Dihydroneopterin. 7,8-Dihydroneopterin 3'-triphosphate + 3 H2O <=> 7,8-Dihydroneopterin + 3 Orthophosphate (R04620, EC 3.1.3.1). Catalysed by alkaline phosphatase: phoA (F5544_36080).
7. 7,8-Dihydroneopterin <=> 6-(Hydroxymethyl)-7,8-dihydropterin. 7,8-Dihydroneopterin <=> Glycolaldehyde + 6-(Hydroxymethyl)-7,8-dihydropterin (R03504, EC 4.1.2.25). Catalysed by 7,8-dihydroneopterin aldolase/epimerase/oxygenase: folB (F5544_02260).
8. 6-(Hydroxymethyl)-7,8-dihydropterin <=> 6-Hydroxymethyl-7,8-dihydropterin diphosphate. ATP + 6-(Hydroxymethyl)-7,8-dihydropterin <=> AMP + 6-Hydroxymethyl-7,8-dihydropterin diphosphate (R03503, EC 2.7.6.3). Catalysed by 2-amino-4-hydroxy-6-hydroxymethyldihydropteridine diphosphokinase: folK (F5544_02265).
9. From the product of step 7: 6-(Hydroxymethyl)-7,8-dihydropterin <=> Dihydropteroate. 6-(Hydroxymethyl)-7,8-dihydropterin + 4-Aminobenzoate <=> Dihydropteroate + H2O (R03066, EC 2.5.1.15). Catalysed by dihydropteroate synthase: folP (F5544_02255), folP (F5544_37790).
10. From the product of step 8: 6-Hydroxymethyl-7,8-dihydropterin diphosphate <=> Dihydropteroate. 6-Hydroxymethyl-7,8-dihydropterin diphosphate + 4-Aminobenzoate <=> Diphosphate + Dihydropteroate (R03067, EC 2.5.1.15). Catalysed by dihydropteroate synthase: folP.
11. Dihydropteroate <=> Dihydrofolate. ATP + Dihydropteroate + L-Glutamate <=> ADP + Orthophosphate + Dihydrofolate (R02237, EC 6.3.2.12, 6.3.2.17). Catalysed by dihydrofolate synthase / folylpolyglutamate synthase: F5544_11580.
12. Dihydrofolate <=> Tetrahydrofolate. Tetrahydrofolate + NAD+ <=> Dihydrofolate + NADH + H+ (R00936, EC 1.5.1.3). Catalysed by dihydrofolate reductase: F5544_08665, F5544_40335. Alternatively: Tetrahydrofolate + NADP+ <=> Dihydrofolate + NADPH + H+ (R00939, EC 1.5.1.3). Catalysed by dihydrofolate reductase: F5544_08665, F5544_40335.

[Pentose phosphate pathway (Pentose phosphate cycle) (module M00004, complete in this genome)]
1. beta-D-Glucose 6-phosphate <=> D-Glucono-1,5-lactone 6-phosphate. beta-D-Glucose 6-phosphate + NADP+ <=> D-Glucono-1,5-lactone 6-phosphate + NADPH + H+ (R02736, EC 1.1.1.363, 1.1.1.49). Catalysed by glucose-6-phosphate 1-dehydrogenase: F5544_27595. Alternatively: beta-D-Glucose 6-phosphate + NAD+ <=> D-Glucono-1,5-lactone 6-phosphate + NADH + H+ (R10907, EC 1.1.1.363). Catalysed by glucose-6-phosphate 1-dehydrogenase: F5544_27595.
2. D-Glucono-1,5-lactone 6-phosphate <=> 6-Phospho-D-gluconate. D-Glucono-1,5-lactone 6-phosphate + H2O <=> 6-Phospho-D-gluconate (R02035, EC 3.1.1.31). Catalysed by 6-phosphogluconolactonase: pgl (F5544_27605); 6-phosphogluconolactonase: F5544_18960, F5544_24495, F5544_25290.
3. 6-Phospho-D-gluconate <=> D-Ribulose 5-phosphate. 6-Phospho-D-gluconate + NADP+ <=> D-Ribulose 5-phosphate + CO2 + NADPH + H+ (R01528, EC 1.1.1.44). Catalysed by 6-phosphogluconate dehydrogenase: gnd (F5544_44030). Alternatively: 6-Phospho-D-gluconate + NAD+ <=> D-Ribulose 5-phosphate + CO2 + NADH + H+ (R10221, EC 1.1.1.343). Catalysed by 6-phosphogluconate dehydrogenase: gnd.
4. D-Ribulose 5-phosphate <=> D-Xylulose 5-phosphate. Reaction R01529 (rpe), as in step 13 of module M00165.
5. From the product of step 3: D-Ribulose 5-phosphate <=> D-Ribose 5-phosphate. Reaction R01056 (F5544_11345, F5544_42550), as in step 12 of module M00165.
6. D-Ribose 5-phosphate + D-Xylulose 5-phosphate <=> Sedoheptulose 7-phosphate + D-Glyceraldehyde 3-phosphate. Reaction R01641 (F5544_27585), as in step 11 of module M00165.
7. Sedoheptulose 7-phosphate + D-Glyceraldehyde 3-phosphate <=> D-Erythrose 4-phosphate + D-Fructose 6-phosphate. Reaction R08575 (tal, F5544_30070), as in step 9 of module M00165.
8. D-Erythrose 4-phosphate + D-Xylulose 5-phosphate <=> D-Fructose 6-phosphate + D-Glyceraldehyde 3-phosphate. Reaction R01067 (F5544_27585), as in step 7 of module M00165.
9. D-Fructose 6-phosphate <=> alpha-D-Glucose 6-phosphate. alpha-D-Glucose 6-phosphate <=> D-Fructose 6-phosphate (R13199, EC 5.3.1.9). Catalysed by glucose-6-phosphate isomerase: F5544_40240.
10. alpha-D-Glucose 6-phosphate <=> beta-D-Glucose 6-phosphate (R02739, EC 5.3.1.9). Catalysed by glucose-6-phosphate isomerase: F5544_40240.

[Valine/isoleucine biosynthesis, pyruvate => valine / 2-oxobutanoate => isoleucine (module M00019, complete in this genome)]
1. Pyruvate <=> (S)-2-Acetolactate. (S)-2-Acetolactate + CO2 <=> 2 Pyruvate (R00226, EC 2.2.1.6). Catalysed by acetolactate synthase I/II/III large subunit: F5544_09815, F5544_32060, F5544_34535, F5544_44430; acetolactate synthase I/III small subunit: ilvN (F5544_34530).
2. (S)-2-Acetolactate <=> 3-Hydroxy-3-methyl-2-oxobutanoic acid (R05071, EC 1.1.1.86). Catalysed by ketol-acid reductoisomerase: ilvC (F5544_34525).
3. 3-Hydroxy-3-methyl-2-oxobutanoic acid => (R)-2,3-Dihydroxy-3-methylbutanoate. (R)-2,3-Dihydroxy-3-methylbutanoate + NADP+ <=> 3-Hydroxy-3-methyl-2-oxobutanoic acid + NADPH + H+ (R04440, EC 1.1.1.86). Catalysed by ketol-acid reductoisomerase: ilvC.
  Alternative to steps 2-3: (S)-2-Acetolactate => (R)-2,3-Dihydroxy-3-methylbutanoate. (R)-2,3-Dihydroxy-3-methylbutanoate + NADP+ <=> (S)-2-Acetolactate + NADPH + H+ (R04439, EC 1.1.1.86). Catalysed by ketol-acid reductoisomerase: ilvC.
4. (R)-2,3-Dihydroxy-3-methylbutanoate <=> 3-Methyl-2-oxobutanoic acid. (R)-2,3-Dihydroxy-3-methylbutanoate <=> 3-Methyl-2-oxobutanoic acid + H2O (R04441, EC 4.2.1.9). Catalysed by dihydroxy-acid dehydratase: ilvD (F5544_34545).
5. 3-Methyl-2-oxobutanoic acid <=> L-Valine. L-Valine + 2-Oxoglutarate <=> 3-Methyl-2-oxobutanoic acid + L-Glutamate (R01214, EC 2.6.1.42). Catalysed by branched-chain amino acid aminotransferase: F5544_10515, F5544_14885.
6. New starting compound: 2-Oxobutanoate <=> (S)-2-Aceto-2-hydroxybutanoate. Pyruvate + 2-Oxobutanoate <=> (S)-2-Aceto-2-hydroxybutanoate + CO2 (R08648, EC 2.2.1.6). Catalysed by acetolactate synthase I/II/III large subunit: F5544_09815, F5544_32060, F5544_34535, F5544_44430; acetolactate synthase I/III small subunit: ilvN.
7. (S)-2-Aceto-2-hydroxybutanoate <=> (R)-3-Hydroxy-3-methyl-2-oxopentanoate (R05069, EC 1.1.1.86). Catalysed by ketol-acid reductoisomerase: ilvC.
8. (R)-3-Hydroxy-3-methyl-2-oxopentanoate => (R)-2,3-Dihydroxy-3-methylpentanoate. (R)-2,3-Dihydroxy-3-methylpentanoate + NADP+ <=> (R)-3-Hydroxy-3-methyl-2-oxopentanoate + NADPH + H+ (R05068, EC 1.1.1.86). Catalysed by ketol-acid reductoisomerase: ilvC.
9. (R)-2,3-Dihydroxy-3-methylpentanoate <=> (S)-3-Methyl-2-oxopentanoic acid. (R)-2,3-Dihydroxy-3-methylpentanoate <=> (S)-3-Methyl-2-oxopentanoic acid + H2O (R05070, EC 4.2.1.9). Catalysed by dihydroxy-acid dehydratase: ilvD.
10. (S)-3-Methyl-2-oxopentanoic acid <=> L-Isoleucine. L-Isoleucine + 2-Oxoglutarate <=> (S)-3-Methyl-2-oxopentanoic acid + L-Glutamate (R02199, EC 2.6.1.42). Catalysed by branched-chain amino acid aminotransferase: F5544_10515, F5544_14885.

[De novo purine biosynthesis, PRPP + glutamine => IMP (module M00048, complete in this genome)]
1. 5-Phospho-alpha-D-ribose 1-diphosphate + L-Glutamine <=> 5-Phosphoribosylamine. 5-Phosphoribosylamine + Diphosphate + L-Glutamate <=> L-Glutamine + 5-Phospho-alpha-D-ribose 1-diphosphate + H2O (R01072, EC 2.4.2.14). Catalysed by amidophosphoribosyltransferase: F5544_03165.
2. 5-Phosphoribosylamine <=> 5'-Phosphoribosylglycinamide. ATP + 5-Phosphoribosylamine + Glycine <=> ADP + Orthophosphate + 5'-Phosphoribosylglycinamide (R04144, EC 6.3.4.13). Catalysed by phosphoribosylamine---glycine ligase: purD (F5544_03000).
3. 5'-Phosphoribosylglycinamide <=> 5'-Phosphoribosyl-N-formylglycinamide. 10-Formyltetrahydrofolate + 5'-Phosphoribosylglycinamide <=> Tetrahydrofolate + 5'-Phosphoribosyl-N-formylglycinamide (R04325, EC 2.1.2.2). Catalysed by phosphoribosylglycinamide formyltransferase 1: F5544_40170.
4. 5'-Phosphoribosyl-N-formylglycinamide <=> 2-(Formamido)-N1-(5'-phosphoribosyl)acetamidine. ATP + 5'-Phosphoribosyl-N-formylglycinamide + L-Glutamine + H2O <=> ADP + Orthophosphate + 2-(Formamido)-N1-(5'-phosphoribosyl)acetamidine + L-Glutamate (R04463, EC 6.3.5.3). Catalysed by phosphoribosylformylglycinamidine synthase subunit PurS: purS (F5544_03095); phosphoribosylformylglycinamidine synthase subunit PurQ / glutaminase: purQ (F5544_03100); phosphoribosylformylglycinamidine synthase subunit PurL: purL (F5544_03125).
5. 2-(Formamido)-N1-(5'-phosphoribosyl)acetamidine <=> Aminoimidazole ribotide. ATP + 2-(Formamido)-N1-(5'-phosphoribosyl)acetamidine <=> ADP + Orthophosphate + Aminoimidazole ribotide (R04208, EC 6.3.3.1). Catalysed by phosphoribosylformylglycinamidine cyclo-ligase: F5544_03190.
6. Aminoimidazole ribotide <=> 5-Carboxyamino-1-(5-phospho-D-ribosyl)imidazole. ATP + Aminoimidazole ribotide + HCO3- <=> ADP + Orthophosphate + 5-Carboxyamino-1-(5-phospho-D-ribosyl)imidazole (R07404, EC 6.3.4.18). Catalysed by 5-(carboxyamino)imidazole ribonucleotide synthase: F5544_06835.
7. 5-Carboxyamino-1-(5-phospho-D-ribosyl)imidazole <=> 1-(5-Phospho-D-ribosyl)-5-amino-4-imidazolecarboxylate (R07405, EC 5.4.99.18). Catalysed by 5-(carboxyamino)imidazole ribonucleotide mutase: purE (F5544_06840).
8. 1-(5-Phospho-D-ribosyl)-5-amino-4-imidazolecarboxylate <=> 1-(5'-Phosphoribosyl)-5-amino-4-(N-succinocarboxamide)-imidazole. ATP + 1-(5-Phospho-D-ribosyl)-5-amino-4-imidazolecarboxylate + L-Aspartate <=> ADP + Orthophosphate + 1-(5'-Phosphoribosyl)-5-amino-4-(N-succinocarboxamide)-imidazole (R04591, EC 6.3.2.6). Catalysed by phosphoribosylaminoimidazole-succinocarboxamide synthase: F5544_11235.
9. 1-(5'-Phosphoribosyl)-5-amino-4-(N-succinocarboxamide)-imidazole <=> 1-(5'-Phosphoribosyl)-5-amino-4-imidazolecarboxamide. 1-(5'-Phosphoribosyl)-5-amino-4-(N-succinocarboxamide)-imidazole <=> Fumarate + 1-(5'-Phosphoribosyl)-5-amino-4-imidazolecarboxamide (R04559, EC 4.3.2.2). Catalysed by adenylosuccinate lyase: F5544_03020.
10. 1-(5'-Phosphoribosyl)-5-amino-4-imidazolecarboxamide <=> 1-(5'-Phosphoribosyl)-5-formamido-4-imidazolecarboxamide. 10-Formyltetrahydrofolate + 1-(5'-Phosphoribosyl)-5-amino-4-imidazolecarboxamide <=> Tetrahydrofolate + 1-(5'-Phosphoribosyl)-5-formamido-4-imidazolecarboxamide (R04560, EC 2.1.2.3). Catalysed by phosphoribosylaminoimidazolecarboxamide formyltransferase / IMP cyclohydrolase: purH (F5544_40165).
11. 1-(5'-Phosphoribosyl)-5-formamido-4-imidazolecarboxamide <=> IMP. IMP + H2O <=> 1-(5'-Phosphoribosyl)-5-formamido-4-imidazolecarboxamide (R01127, EC 3.5.4.10). Catalysed by phosphoribosylaminoimidazolecarboxamide formyltransferase / IMP cyclohydrolase: purH.

[Glycolysis (Embden-Meyerhof pathway), glucose => pyruvate (module M00001, complete in this genome)]
1. alpha-D-Glucose <=> alpha-D-Glucose 6-phosphate. ATP + alpha-D-Glucose <=> ADP + alpha-D-Glucose 6-phosphate (R01786, EC 2.7.1.2). Catalysed by glucokinase: F5544_14995, F5544_41455, F5544_41800. Alternatively: Polyphosphate + alpha-D-Glucose <=> Polyphosphate + alpha-D-Glucose 6-phosphate (R02189, EC 2.7.1.63). Catalysed by polyphosphate glucokinase: F5544_29445.
2. alpha-D-Glucose 6-phosphate <=> D-Fructose 6-phosphate. Reaction R13199 (F5544_40240), as in step 9 of module M00004.
3. D-Fructose 6-phosphate <=> D-Fructose 1,6-bisphosphate. ATP + D-Fructose 6-phosphate <=> ADP + D-Fructose 1,6-bisphosphate (R00756, EC 2.7.1.11). Catalysed by 6-phosphofructokinase 2: F5544_23340; ATP-dependent phosphofructokinase / diphosphate-dependent phosphofructokinase: F5544_34575.
4. D-Fructose 1,6-bisphosphate <=> Glycerone phosphate + D-Glyceraldehyde 3-phosphate. Reaction R01068 (F5544_41815, fbaA), as in step 5 of module M00165.
5. Glycerone phosphate <=> D-Glyceraldehyde 3-phosphate. Reaction R01015 (F5544_27700), as in step 4 of module M00165.
6. D-Glyceraldehyde 3-phosphate <=> 3-Phospho-D-glyceroyl phosphate. Reaction R01061 (gap), as in step 3 of module M00165.
7. 3-Phospho-D-glyceroyl phosphate <=> 3-Phospho-D-glycerate. Reaction R01512 (pgk), as in step 2 of module M00165.
8. 3-Phospho-D-glycerate <=> 2-Phospho-D-glycerate. 2-Phospho-D-glycerate <=> 3-Phospho-D-glycerate (R01518, EC 5.4.2.11). Catalysed by 2,3-bisphosphoglycerate-dependent phosphoglycerate mutase: F5544_41450.
9. 2-Phospho-D-glycerate <=> Phosphoenolpyruvate. 2-Phospho-D-glycerate <=> Phosphoenolpyruvate + H2O (R00658, EC 4.2.1.11). Catalysed by enolase 1/2/3: F5544_39320.
10. Phosphoenolpyruvate <=> Pyruvate. ATP + Pyruvate <=> ADP + Phosphoenolpyruvate (R00200, EC 2.7.1.40). Catalysed by pyruvate kinase: pyk (F5544_15970).

[Histidine biosynthesis, PRPP => histidine (module M00026, complete in this genome)]
1. 5-Phospho-alpha-D-ribose 1-diphosphate <=> 1-(5-Phospho-D-ribosyl)-ATP. 1-(5-Phospho-D-ribosyl)-ATP + Diphosphate <=> ATP + 5-Phospho-alpha-D-ribose 1-diphosphate (R01071, EC 2.4.2.17). Catalysed by ATP phosphoribosyltransferase: F5544_26740.
2. 1-(5-Phospho-D-ribosyl)-ATP <=> Phosphoribosyl-AMP. 1-(5-Phospho-D-ribosyl)-ATP + H2O <=> Phosphoribosyl-AMP + Diphosphate (R04035, EC 3.6.1.31). Catalysed by phosphoribosyl-ATP pyrophosphohydrolase: F5544_26745.
3. Phosphoribosyl-AMP <=> 5-(5-Phospho-D-ribosylaminoformimino)-1-(5-phosphoribosyl)-imidazole-4-carboxamide. Phosphoribosyl-AMP + H2O <=> 5-(5-Phospho-D-ribosylaminoformimino)-1-(5-phosphoribosyl)-imidazole-4-carboxamide (R04037, EC 3.5.4.19). Catalysed by phosphoribosyl-AMP cyclohydrolase: hisI (F5544_15900).
4. 5-(5-Phospho-D-ribosylaminoformimino)-1-(5-phosphoribosyl)-imidazole-4-carboxamide <=> N-(5'-Phospho-D-1'-ribulosylformimino)-5-amino-1-(5''-phospho-D-ribosyl)-4-imidazolecarboxamide (R04640, EC 5.3.1.16). Catalysed by phosphoribosyl isomerase A: priA (F5544_15880).
5. N-(5'-Phospho-D-1'-ribulosylformimino)-5-amino-1-(5''-phospho-D-ribosyl)-4-imidazolecarboxamide <=> D-erythro-1-(Imidazol-4-yl)glycerol 3-phosphate. N-(5'-Phospho-D-1'-ribulosylformimino)-5-amino-1-(5''-phospho-D-ribosyl)-4-imidazolecarboxamide + L-Glutamine <=> D-erythro-1-(Imidazol-4-yl)glycerol 3-phosphate + 1-(5'-Phosphoribosyl)-5-amino-4-imidazolecarboxamide + L-Glutamate (R04558, EC 4.3.2.10). Catalysed by imidazole glycerol-phosphate synthase subunit HisF: hisF (F5544_15890); imidazole glycerol-phosphate synthase subunit HisH: hisH (F5544_15870).
6. D-erythro-1-(Imidazol-4-yl)glycerol 3-phosphate <=> 3-(Imidazol-4-yl)-2-oxopropyl phosphate. D-erythro-1-(Imidazol-4-yl)glycerol 3-phosphate <=> 3-(Imidazol-4-yl)-2-oxopropyl phosphate + H2O (R03457, EC 4.2.1.19). Catalysed by imidazoleglycerol-phosphate dehydratase: hisB (F5544_15865).
7. 3-(Imidazol-4-yl)-2-oxopropyl phosphate <=> L-Histidinol phosphate. L-Histidinol phosphate + 2-Oxoglutarate <=> 3-(Imidazol-4-yl)-2-oxopropyl phosphate + L-Glutamate (R03243, EC 2.6.1.9). Catalysed by histidinol-phosphate aminotransferase: hisC (F5544_01130), F5544_14520, F5544_15860, F5544_21405, F5544_24260, F5544_44445.
8. L-Histidinol phosphate <=> L-Histidinol. L-Histidinol phosphate + H2O <=> L-Histidinol + Orthophosphate (R03013, EC 3.1.3.15). Catalysed by histidinol-phosphatase: F5544_24745, hisN (F5544_36140).
9. L-Histidinol <=> L-Histidinal. L-Histidinol + NAD+ <=> L-Histidinal + NADH + H+ (R03012, EC 1.1.1.23). Catalysed by histidinol dehydrogenase: hisD (F5544_15855).
10. L-Histidinal <=> L-Histidine. L-Histidinal + H2O + NAD+ <=> L-Histidine + NADH + H+ (R01163, EC 1.1.1.23). Catalysed by histidinol dehydrogenase: hisD.

[Lysine biosynthesis, succinyl-DAP pathway, aspartate => lysine (module M00016, complete in this genome)]
1. L-Aspartate <=> 4-Phospho-L-aspartate. ATP + L-Aspartate <=> ADP + 4-Phospho-L-aspartate (R00480, EC 2.7.2.4). Catalysed by aspartate kinase: F5544_01770.
2. 4-Phospho-L-aspartate <=> L-Aspartate 4-semialdehyde. L-Aspartate 4-semialdehyde + Orthophosphate + NADP+ <=> 4-Phospho-L-aspartate + NADPH + H+ (R02291, EC 1.2.1.11). Catalysed by aspartate-semialdehyde dehydrogenase: F5544_01775.
3. L-Aspartate 4-semialdehyde <=> (2S,4S)-4-Hydroxy-2,3,4,5-tetrahydrodipicolinate. L-Aspartate 4-semialdehyde + Pyruvate <=> (2S,4S)-4-Hydroxy-2,3,4,5-tetrahydrodipicolinate + H2O (R10147, EC 4.3.3.7). Catalysed by 4-hydroxy-tetrahydrodipicolinate synthase: F5544_14140, F5544_18230, dapA (F5544_18940), F5544_19630, dapA (F5544_32175).
4. (2S,4S)-4-Hydroxy-2,3,4,5-tetrahydrodipicolinate <=> 2,3,4,5-Tetrahydrodipicolinate. 2,3,4,5-Tetrahydrodipicolinate + NAD+ + H2O <=> (2S,4S)-4-Hydroxy-2,3,4,5-tetrahydrodipicolinate + NADH + H+ (R04198, EC 1.17.1.8). Catalysed by 4-hydroxy-tetrahydrodipicolinate reductase: F5544_32215, F5544_32220. Alternatively: 2,3,4,5-Tetrahydrodipicolinate + NADP+ + H2O <=> (2S,4S)-4-Hydroxy-2,3,4,5-tetrahydrodipicolinate + NADPH + H+ (R04199, EC 1.17.1.8). Catalysed by 4-hydroxy-tetrahydrodipicolinate reductase: F5544_32215, F5544_32220.
5. 2,3,4,5-Tetrahydrodipicolinate <=> N-Succinyl-2-L-amino-6-oxoheptanedioate. Succinyl-CoA + 2,3,4,5-Tetrahydrodipicolinate + H2O <=> CoA + N-Succinyl-2-L-amino-6-oxoheptanedioate (R04365, EC 2.3.1.117). Catalysed by 2,3,4,5-tetrahydropyridine-2,6-dicarboxylate N-succinyltransferase: dapD (F5544_37815).
6. N-Succinyl-2-L-amino-6-oxoheptanedioate <=> N-Succinyl-LL-2,6-diaminoheptanedioate. N-Succinyl-LL-2,6-diaminoheptanedioate + 2-Oxoglutarate <=> N-Succinyl-2-L-amino-6-oxoheptanedioate + L-Glutamate (R04475, EC 2.6.1.17). Catalysed by acetylornithine/N-succinyldiaminopimelate aminotransferase: F5544_16640; N-succinyldiaminopimelate aminotransferase: F5544_03465, F5544_10535, F5544_39190.
7. N-Succinyl-LL-2,6-diaminoheptanedioate <=> LL-2,6-Diaminoheptanedioate. N-Succinyl-LL-2,6-diaminoheptanedioate + H2O <=> Succinate + LL-2,6-Diaminoheptanedioate (R02734, EC 3.5.1.18). Catalysed by succinyl-diaminopimelate desuccinylase: F5544_37810.
8. LL-2,6-Diaminoheptanedioate <=> meso-2,6-Diaminoheptanedioate (R02735, EC 5.1.1.7). Catalysed by diaminopimelate epimerase: F5544_30140.
9. meso-2,6-Diaminoheptanedioate <=> L-Lysine. meso-2,6-Diaminoheptanedioate <=> L-Lysine + CO2 (R00451, EC 4.1.1.20). Catalysed by diaminopimelate decarboxylase: lysA (F5544_07465), lysA (F5544_10175), F5544_18020, F5544_21070, F5544_39360.

[Cobalamin biosynthesis, cobyrinate a,c-diamide => cobalamin (module M00122, complete in this genome)]
1. Cob(II)yrinate a,c diamide <=> Adenosyl cobyrinate a,c diamide. 2 ATP + 2 Cob(II)yrinate a,c diamide + [Reduced NADPH---hemoprotein reductase] <=> 2 Triphosphate + 2 Adenosyl cobyrinate a,c diamide + [Oxidized NADPH---hemoprotein reductase] (R12184, EC 2.5.1.17). Catalysed by cob(I)alamin adenosyltransferase: F5544_07570; cob(I)alamin adenosyltransferase: cobO (F5544_32590).
2. Adenosyl cobyrinate a,c diamide <=> Adenosyl cobyrinate hexaamide. Adenosyl cobyrinate a,c diamide + 4 L-Glutamine + 4 ATP + 4 H2O <=> Adenosyl cobyrinate hexaamide + 4 L-Glutamate + 4 Orthophosphate + 4 ADP (R05225, EC 6.3.5.10). Catalysed by adenosylcobyric acid synthase: F5544_32635.
3. Adenosyl cobyrinate hexaamide <=> Adenosyl cobinamide. ATP + Adenosyl cobyrinate hexaamide + (R)-1-Aminopropan-2-ol <=> ADP + Orthophosphate + Adenosyl cobinamide (R07302, EC 6.3.1.10). Catalysed by adenosylcobinamide-phosphate synthase: F5544_14505.
4. Adenosyl cobinamide <=> Adenosyl cobinamide phosphate. Adenosyl cobinamide + ATP <=> Adenosyl cobinamide phosphate + ADP (R05221, EC 2.7.1.156). Catalysed by adenosylcobinamide kinase / adenosylcobinamide-phosphate guanylyltransferase: cobU (F5544_14910). Alternatively: Adenosyl cobinamide + GTP <=> Adenosyl cobinamide phosphate + GDP (R06558, EC 2.7.1.156). Catalysed by adenosylcobinamide kinase / adenosylcobinamide-phosphate guanylyltransferase: cobU.
  Alternative to steps 3-4: Adenosyl cobyrinate hexaamide <=> Adenosyl cobinamide phosphate. Adenosyl cobyrinate hexaamide + D-1-Aminopropan-2-ol O-phosphate + ATP <=> Adenosyl cobinamide phosphate + ADP + Orthophosphate (R06529, EC 6.3.1.10). Catalysed by adenosylcobinamide-phosphate synthase: F5544_14505.
5. Adenosyl cobinamide phosphate <=> Adenosine-GDP-cobinamide. Adenosyl cobinamide phosphate + GTP <=> Adenosine-GDP-cobinamide + Diphosphate (R05222, EC 2.7.7.62). Catalysed by adenosylcobinamide kinase / adenosylcobinamide-phosphate guanylyltransferase: cobU.
6. New starting compound: Dimethylbenzimidazole <=> N1-(5-Phospho-alpha-D-ribosyl)-5,6-dimethylbenzimidazole. Nicotinate D-ribonucleotide + Dimethylbenzimidazole <=> Nicotinate + N1-(5-Phospho-alpha-D-ribosyl)-5,6-dimethylbenzimidazole + H+ (R04148, EC 2.4.2.21). Catalysed by nicotinate-nucleotide--dimethylbenzimidazole phosphoribosyltransferase: cobT (F5544_14905).
7. N1-(5-Phospho-alpha-D-ribosyl)-5,6-dimethylbenzimidazole <=> alpha-Ribazole. N1-(5-Phospho-alpha-D-ribosyl)-5,6-dimethylbenzimidazole + H2O <=> alpha-Ribazole + Orthophosphate (R04594, EC 3.1.3.73). Catalysed by ribonuclease H / adenosylcobalamin/alpha-ribazole phosphatase: F5544_14540.
8. Adenosine-GDP-cobinamide + alpha-Ribazole <=> Cobamide coenzyme. Cobamide coenzyme + GMP <=> Adenosine-GDP-cobinamide + alpha-Ribazole (R05223, EC 2.7.8.26). Catalysed by adenosylcobinamide-GDP ribazoletransferase: F5544_14900.

[Gluconeogenesis, oxaloacetate => fructose-6P (module M00003, complete in this genome)]
1. Oxaloacetate <=> Phosphoenolpyruvate. GTP + Oxaloacetate <=> GDP + Phosphoenolpyruvate + CO2 (R00431, EC 4.1.1.32). Catalysed by phosphoenolpyruvate carboxykinase (GTP): F5544_33540, F5544_44170. Alternatively: ITP + Oxaloacetate <=> IDP + Phosphoenolpyruvate + CO2 (R00726, EC 4.1.1.32). Catalysed by phosphoenolpyruvate carboxykinase (GTP): F5544_33540, F5544_44170.
2. Phosphoenolpyruvate <=> 2-Phospho-D-glycerate. Reaction R00658 (F5544_39320), as in step 9 of module M00001.
3. 2-Phospho-D-glycerate <=> 3-Phospho-D-glycerate. Reaction R01518 (F5544_41450), as in step 8 of module M00001.
4. 3-Phospho-D-glycerate <=> 3-Phospho-D-glyceroyl phosphate. Reaction R01512 (pgk), as in step 2 of module M00165.
5. 3-Phospho-D-glyceroyl phosphate <=> D-Glyceraldehyde 3-phosphate. Reaction R01061 (gap), as in step 3 of module M00165.
6. D-Glyceraldehyde 3-phosphate <=> Glycerone phosphate. Reaction R01015 (F5544_27700), as in step 4 of module M00165.
7. Glycerone phosphate + D-Glyceraldehyde 3-phosphate <=> D-Fructose 1,6-bisphosphate. Reaction R01068 (F5544_41815, fbaA), as in step 5 of module M00165.
8. D-Fructose 1,6-bisphosphate <=> D-Fructose 6-phosphate. Reaction R00762 (glpX), as in step 6 of module M00165.

[C5 isoprenoid biosynthesis, non-mevalonate pathway (module M00096, complete in this genome)]
1. D-Glyceraldehyde 3-phosphate + Pyruvate <=> 1-Deoxy-D-xylulose 5-phosphate. Pyruvate + D-Glyceraldehyde 3-phosphate <=> 1-Deoxy-D-xylulose 5-phosphate + CO2 (R05636, EC 2.2.1.7). Catalysed by 1-deoxy-D-xylulose-5-phosphate synthase: F5544_16735, dxs (F5544_29345).
2. 1-Deoxy-D-xylulose 5-phosphate <=> 2-C-Methyl-D-erythritol 4-phosphate. 2-C-Methyl-D-erythritol 4-phosphate + NADP+ <=> 1-Deoxy-D-xylulose 5-phosphate + NADPH + H+ (R05688, EC 1.1.1.267). Catalysed by 1-deoxy-D-xylulose-5-phosphate reductoisomerase: F5544_33225.
3. 2-C-Methyl-D-erythritol 4-phosphate <=> 4-(Cytidine 5'-diphospho)-2-C-methyl-D-erythritol. 2-C-Methyl-D-erythritol 4-phosphate + CTP <=> 4-(Cytidine 5'-diphospho)-2-C-methyl-D-erythritol + Diphosphate (R05633, EC 2.7.7.60). Catalysed by 2-C-methyl-D-erythritol 4-phosphate cytidylyltransferase: F5544_02460.
4. 4-(Cytidine 5'-diphospho)-2-C-methyl-D-erythritol <=> 2-Phospho-4-(cytidine 5'-diphospho)-2-C-methyl-D-erythritol. 4-(Cytidine 5'-diphospho)-2-C-methyl-D-erythritol + ATP <=> 2-Phospho-4-(cytidine 5'-diphospho)-2-C-methyl-D-erythritol + ADP (R05634, EC 2.7.1.148). Catalysed by 4-diphosphocytidyl-2-C-methyl-D-erythritol kinase: F5544_39600.
5. 2-Phospho-4-(cytidine 5'-diphospho)-2-C-methyl-D-erythritol <=> 2-C-Methyl-D-erythritol 2,4-cyclodiphosphate. 2-Phospho-4-(cytidine 5'-diphospho)-2-C-methyl-D-erythritol <=> 2-C-Methyl-D-erythritol 2,4-cyclodiphosphate + CMP (R05637, EC 4.6.1.12). Catalysed by 2-C-methyl-D-erythritol 2,4-cyclodiphosphate synthase: F5544_02465.
6. 2-C-Methyl-D-erythritol 2,4-cyclodiphosphate <=> 1-Hydroxy-2-methyl-2-butenyl 4-diphosphate. 2-C-Methyl-D-erythritol 2,4-cyclodiphosphate + 2 Reduced ferredoxin <=> 1-Hydroxy-2-methyl-2-butenyl 4-diphosphate + H2O + 2 Oxidized ferredoxin (R08689, EC 1.17.7.1). Catalysed by (E)-4-hydroxy-3-methylbut-2-enyl-diphosphate synthase: ispG (F5544_33215). Alternatively: 1-Hydroxy-2-methyl-2-butenyl 4-diphosphate + H2O + Oxidized flavodoxin <=> 2-C-Methyl-D-erythritol 2,4-cyclodiphosphate + Reduced flavodoxin (R10859, EC 1.17.7.3). Catalysed by (E)-4-hydroxy-3-methylbut-2-enyl-diphosphate synthase: ispG.
7. 1-Hydroxy-2-methyl-2-butenyl 4-diphosphate <=> Isopentenyl diphosphate. 1-Hydroxy-2-methyl-2-butenyl 4-diphosphate + 2 Reduced ferredoxin + 2 H+ <=> Isopentenyl diphosphate + 2 Oxidized ferredoxin + H2O (R05884, EC 1.17.7.4). Catalysed by 4-hydroxy-3-methylbut-2-en-1-yl diphosphate reductase: F5544_38295.
8. Isopentenyl diphosphate <=> Dimethylallyl diphosphate (R01123, EC 5.3.3.2). Catalysed by isopentenyl-diphosphate Delta-isomerase: F5544_16840, F5544_24670.

[Heme biosynthesis, bacteria, glutamyl-tRNA => coproporphyrin III => heme (module M00926, complete in this genome)]
1. L-Glutamyl-tRNA(Glu) <=> (S)-4-Amino-5-oxopentanoate. L-Glutamyl-tRNA(Glu) + NADPH + H+ <=> (S)-4-Amino-5-oxopentanoate + tRNA(Glu) + NADP+ (R04109, EC 1.2.1.70). Catalysed by glutamyl-tRNA reductase: F5544_41325.
2. (S)-4-Amino-5-oxopentanoate <=> 5-Aminolevulinate. 5-Aminolevulinate <=> (S)-4-Amino-5-oxopentanoate (R02272, EC 5.4.3.8). Catalysed by glutamate-1-semialdehyde 2,1-aminomutase: F5544_08375, F5544_09830, F5544_17110, F5544_20385, hemL (F5544_41265).
3. 5-Aminolevulinate <=> Porphobilinogen. 2 5-Aminolevulinate <=> Porphobilinogen + 2 H2O (R00036, EC 4.2.1.24). Catalysed by porphobilinogen synthase: hemB (F5544_41295).
4. Porphobilinogen <=> Hydroxymethylbilane. 4 Porphobilinogen + H2O <=> Hydroxymethylbilane + 4 Ammonia (R00084, EC 2.5.1.61). Catalysed by hydroxymethylbilane synthase: hemC (F5544_10300), hemC (F5544_41320).
5. Hydroxymethylbilane <=> Uroporphyrinogen III. Hydroxymethylbilane <=> Uroporphyrinogen III + H2O (R03165, EC 4.2.1.75). Catalysed by uroporphyrinogen-III synthase: F5544_36700; uroporphyrinogen III methyltransferase / synthase: F5544_41315.
6. Uroporphyrinogen III <=> Coproporphyrinogen III. Uroporphyrinogen III <=> Coproporphyrinogen III + 4 CO2 (R03197, EC 4.1.1.37). Catalysed by uroporphyrinogen decarboxylase: hemE (F5544_29325).
7. Coproporphyrinogen III <=> Coproporphyrin III. Coproporphyrinogen III + 3 Oxygen <=> Coproporphyrin III + 3 Hydrogen peroxide (R04178, EC 1.3.3.15). Catalysed by protoporphyrinogen/coproporphyrinogen III oxidase: F5544_29320.
8. Coproporphyrin III <=> Fe-coproporphyrin III. Fe-coproporphyrin III + 2 H+ <=> Coproporphyrin III + Fe2+ (R11329, EC 4.99.1.9). Catalysed by protoporphyrin/coproporphyrin ferrochelatase: F5544_27295.
9. Fe-coproporphyrin III <=> Heme. Fe-coproporphyrin III + 2 Hydrogen peroxide <=> Heme + 2 CO2 + 4 H2O (R11522, EC 1.3.98.5). Catalysed by hydrogen peroxide-dependent heme synthase: F5544_29305.

[Deoxyribonucleotide biosynthesis, ADP/GDP/CDP/UDP => dATP/dGTP/dCTP/dUTP (module M00053, complete in this genome)]
1. ADP <=> dADP. dADP + Thioredoxin disulfide + H2O <=> Thioredoxin + ADP (R02017, EC 1.17.4.1). Catalysed by ribonucleoside-diphosphate reductase alpha chain: nrdE (F5544_34985); ribonucleoside-diphosphate reductase beta chain: nrdF (F5544_34905), nrdF (F5544_34935).
